AGORA 1.03 Lactobacillus salivarius salivarius UCC118: Lysine metabolism
Organism: Lactobacillus salivarius salivarius UCC118
8 reactions and 7 genes.

1. Acetyl-L,L-diaminopimelate aminotransferase (ACEDIPIT)
   2-Oxoglutarate + N6-Acetyl-LL-2,6-diaminoheptanedioate ⇌ N Acetyl L 2 amino 6 oxopimelate + L-glutamate(1-)  (cytosol)
   Genes: 362948.14.peg.383 or 362948.14.peg.910

2. 6-Amino-2-oxohexanoate cyclation (AOXHEXCYCL)
   6-amino-2-oxohexanoic acid ⇌ 1-piperideine-2-carboxylate + H2O  (cytosol)

3. N-acetyl-L,L-diaminopimelate deacetylase irreversible (DAPDAi)
   H2O + N6-Acetyl-LL-2,6-diaminoheptanedioate → LL-2,6-Diaminoheptanedioate + acetate  (cytosol)
   Genes: 362948.14.peg.545

4. diaminopimelate epimerase (DAPE), EC 5.1.1.7
   LL-2,6-Diaminoheptanedioate ⇌ meso-2,6-Diaminoheptanedioate  (cytosol)
   Genes: 362948.14.peg.931

5. diaminopimelate decarboxylase (DAPDC), EC 4.1.1.20
   meso-2,6-Diaminoheptanedioate + H+ → CO2 + L-lysinium(1+)  (cytosol)
   Genes: 362948.14.peg.1078

6. dihydrodipicolinate synthase (DHDPS)
   L-Aspartate 4-semialdehyde + pyruvate → 2,3-Dihydrodipicolinate + 2 H2O + H+  (cytosol)
   Genes: 362948.14.peg.719

7. dihydrodipicolinate reductase (NADPH) (DHDPRy), EC 1.3.1.26
   2,3-Dihydrodipicolinate + H+ + NADPH → NADP+ + 2,3,4,5-Tetrahydrodipicolinate  (cytosol)
   Genes: 362948.14.peg.784

8. L-2-Amino-6-oxopimelate conversion to 2,3,4,5-Tetrahydrodipicolinate (spontaneous) (L2A6ODs)
   L-2-Amino-6-oxopimelate → H2O + H+ + 2,3,4,5-Tetrahydrodipicolinate  (cytosol)